A KEGG organism pathway
Organism: Anopheles stephensi (Asian malaria mosquito) (Eukaryotes > Animals > Insects > Diptera) (part 6 of 9)
Genes are placed on KEGG's reference pathway by orthology. The organism may not use every step.

Further reactions
* L-erythro-4-Hydroxyglutamate <=> L-4-Hydroxyglutamate semialdehyde. L-erythro-4-Hydroxyglutamate + NADH + H+ <=> L-4-Hydroxyglutamate semialdehyde + NAD+ + H2O (R05051, EC 1.2.1.88). Catalysed by 1-pyrroline-5-carboxylate dehydrogenase: P5CDh1.
* L-Serine + Glyoxylate <=> Glycine + Hydroxypyruvate. L-Serine + Pyruvate <=> Hydroxypyruvate + L-Alanine (R00585, EC 2.6.1.51). Catalysed by alanine-glyoxylate transaminase / serine-glyoxylate transaminase / serine-pyruvate transaminase: 118503314, Agxt.
* Pyridoxine <=> Pyridoxine phosphate. ATP + Pyridoxine <=> ADP + Pyridoxine phosphate (R01909, EC 2.7.1.35). Catalysed by pyridoxine kinase: 118510327.
* Pyridoxine <=> Pyridoxine phosphate. Pyridoxine + Orthophosphate <=> Pyridoxine phosphate + H2O (R01911, EC 3.1.3.74). Catalysed by pyridoxal phosphate phosphatase PHOSPHO2: 118504382.
* Hydroxypyruvate <=> 2-Hydroxy-3-oxopropanoate (R01394, EC 5.3.1.22). Catalysed by hydroxypyruvate isomerase: Gip (118505414).
* Glycine <=> L-2-Amino-3-oxobutanoic acid. Acetyl-CoA + Glycine <=> CoA + L-2-Amino-3-oxobutanoic acid (R00371, EC 2.3.1.29). Catalysed by glycine C-acetyltransferase: Gcat (118511436).
* Glycine <=> L-Threonine. L-Threonine <=> Glycine + Acetaldehyde (R00751, EC 4.1.2.48). Catalysed by threonine aldolase: 118507527.
* L-Threonine <=> L-2-Amino-3-oxobutanoic acid. L-Threonine + NAD+ <=> L-2-Amino-3-oxobutanoic acid + NADH + H+ (R01465, EC 1.1.1.103). Catalysed by threonine 3-dehydrogenase: Tdh (118503236), 118516559.
* D-Aspartate <=> Oxaloacetate. D-Aspartate + H2O + Oxygen <=> Oxaloacetate + Ammonia + Hydrogen peroxide (R00359, EC 1.4.3.1). Catalysed by D-aspartate oxidase: Daao1 (118509731).
* Acetate <=> Acetyl adenylate. ATP + Acetate <=> Diphosphate + Acetyl adenylate (R00316, EC 6.2.1.1). Catalysed by acetyl-CoA synthetase: AcCoAS.
* Acetyl adenylate <=> Acetyl-CoA. Acetyl adenylate + CoA <=> AMP + Acetyl-CoA (R00236, EC 6.2.1.1). Catalysed by acetyl-CoA synthetase: AcCoAS.
* Acetaldehyde <=> Acetate. Acetaldehyde + NAD+ + H2O <=> Acetate + NADH + H+ (R00710, EC 1.2.1.3). Catalysed by aldehyde dehydrogenase (NAD+): 118504718, Aldh, 118512037; aldehyde dehydrogenase family 7 member A1: Aldh7A1.
* Acetaldehyde <=> Acetate. Acetaldehyde + NADP+ + H2O <=> Acetate + NADPH + H+ (R00711, EC 1.2.1.5). Catalysed by aldehyde dehydrogenase (NAD(P)+): Aldh-III.
* Acetyl phosphate <=> Acetate. Acetyl phosphate + H2O <=> Acetate + Orthophosphate (R00317, EC 3.6.1.7). Catalysed by acylphosphatase: 118508518, 118509164.
* Pyruvate <=> Acetyl-CoA. Pyruvate + CoA + NAD+ <=> Acetyl-CoA + CO2 + NADH + H+ (R00209, EC 1.2.1.104). Catalysed by pyruvate dehydrogenase E1 component subunit alpha: 118506853, 118512344; pyruvate dehydrogenase E1 component subunit beta: Pdhb (118507375); dihydrolipoyl dehydrogenase: 118504752; pyruvate dehydrogenase E2 component (dihydrolipoyllysine-residue acetyltransferase): muc (118513883).
* Pyruvate <=> (S)-Lactate. (S)-Lactate + NAD+ <=> Pyruvate + NADH + H+ (R00703, EC 1.1.1.27). Catalysed by L-lactate dehydrogenase: 118512268.
* Pyruvate <=> L-Cysteine. L-Cysteine + H2O <=> Hydrogen sulfide + Pyruvate + Ammonia (R00782, EC 4.4.1.1, 4.4.1.13). Catalysed by kynurenine---oxoglutarate transaminase / cysteine-S-conjugate beta-lyase / glutamine---phenylpyruvate transaminase: Kyat; cystathionine gamma-lyase: Cth.
* L-Cystine <=> Thiocysteine. L-Cystine + H2O <=> Pyruvate + Ammonia + Thiocysteine (R02408, EC 4.4.1.1, 4.4.1.13). Catalysed by kynurenine---oxoglutarate transaminase / cysteine-S-conjugate beta-lyase / glutamine---phenylpyruvate transaminase: Kyat; cystathionine gamma-lyase: Cth.
* L-Cysteate <=> 3-Sulfopyruvate. L-Cysteate + 2-Oxoglutarate <=> 3-Sulfopyruvate + L-Glutamate (R02433, EC 2.6.1.1). Catalysed by aspartate aminotransferase, cytoplasmic: Got1; aspartate aminotransferase, mitochondrial: Got2.
* 3-Sulfinylpyruvate <=> 3-Sulfino-L-alanine. 3-Sulfino-L-alanine + 2-Oxoglutarate <=> 3-Sulfinylpyruvate + L-Glutamate (R02619, EC 2.6.1.1). Catalysed by aspartate aminotransferase, cytoplasmic: Got1; aspartate aminotransferase, mitochondrial: Got2.
* 3-Sulfino-L-alanine <=> L-Cysteine. L-Cysteine + Oxygen <=> 3-Sulfino-L-alanine (R00893, EC 1.13.11.20). Catalysed by cysteine dioxygenase: 118511543.
* L-Cysteine + [Enzyme]-cysteine <=> [Enzyme]-S-sulfanylcysteine. [Enzyme]-cysteine + L-Cysteine <=> [Enzyme]-S-sulfanylcysteine + L-Alanine (R07460, EC 2.8.1.7). Catalysed by cysteine desulfurase: Nfs1 (118513265).
* 3-Sulfino-L-alanine <=> Hypotaurine. 3-Sulfino-L-alanine <=> Hypotaurine + CO2 (R02466, EC 4.1.1.15, 4.1.1.29). Catalysed by glutamate decarboxylase: Gad1; sulfinoalanine decarboxylase / aspartate 1-decarboxylase: 118508361, black.
* Taurine <=> L-Cysteate. L-Cysteate <=> Taurine + CO2 (R01682, EC 4.1.1.15, 4.1.1.29). Catalysed by glutamate decarboxylase: Gad1; sulfinoalanine decarboxylase / aspartate 1-decarboxylase: 118508361, black.
* Mercaptopyruvate <=> L-Cysteine. L-Cysteine + 2-Oxoglutarate <=> Mercaptopyruvate + Glutamate (R00896, EC 2.6.1.1). Catalysed by aspartate aminotransferase, cytoplasmic: Got1; aspartate aminotransferase, mitochondrial: Got2.
* Phosphoenolpyruvate <=> Pyruvate. Nucleoside triphosphate + Pyruvate <=> NDP + Phosphoenolpyruvate (R02320, EC 2.7.1.40). Catalysed by pyruvate kinase: 118506740, 118507516.
* 2-Oxoglutarate <=> Succinyl-CoA. 2-Oxoglutarate + CoA + NAD+ <=> Succinyl-CoA + CO2 + NADH + H+ (R08549, EC 1.2.1.105). Catalysed by 2-oxoglutarate dehydrogenase E1 component: 118509527; dihydrolipoyl dehydrogenase: 118504752; 2-oxoglutarate dehydrogenase E2 component (dihydrolipoamide succinyltransferase): 118506917.
* D-Glutamate <=> D-Glutamine. D-Glutamine + H2O <=> D-Glutamate + Ammonia (R01579, EC 3.5.1.2). Catalysed by glutaminase: GLS.
* 2-Methylpropanoyl-CoA <=> 2-Methylprop-2-enoyl-CoA. 2-Methylpropanoyl-CoA + Acceptor <=> 2-Methylprop-2-enoyl-CoA + Reduced acceptor (R02661, EC 1.3.8.1, 1.3.8.5, 1.3.8.7). Catalysed by butyryl-CoA dehydrogenase: Arc42, 118512481; acyl-CoA dehydrogenase: 118512759, 118516367; short-chain 2-methylacyl-CoA dehydrogenase: 118513443.
* 2-Methylprop-2-enoyl-CoA <=> (S)-3-Hydroxyisobutyryl-CoA. 2-Methylprop-2-enoyl-CoA + H2O <=> (S)-3-Hydroxyisobutyryl-CoA (R04224, EC 4.2.1.17). Catalysed by enoyl-CoA hydratase: Echs1; enoyl-CoA hydratase / long-chain 3-hydroxyacyl-CoA dehydrogenase: Mtpalpha.
* (S)-3-Hydroxyisobutyryl-CoA <=> (S)-3-Hydroxyisobutyrate. (S)-3-Hydroxyisobutyryl-CoA + H2O <=> CoA + (S)-3-Hydroxyisobutyrate (R05064, EC 3.1.2.4). Catalysed by 3-hydroxyisobutyryl-CoA hydrolase: Hibch.
* (S)-3-Hydroxyisobutyrate <=> (S)-Methylmalonate semialdehyde. (S)-3-Hydroxyisobutyrate + NAD+ <=> (S)-Methylmalonate semialdehyde + NADH + H+ (R05066, EC 1.1.1.31). Catalysed by 3-hydroxyisobutyrate/3-hydroxypropionate dehydrogenase: 118512837.
* (S)-Methylmalonate semialdehyde <=> Propanoyl-CoA. (S)-Methylmalonate semialdehyde + CoA + NAD+ <=> Propanoyl-CoA + CO2 + NADH + H+ (R00935, EC 1.2.1.27). Catalysed by malonate-semialdehyde dehydrogenase (acetylating) / methylmalonate-semialdehyde dehydrogenase: 118503511.
* (S)-Methylmalonate semialdehyde <=> Methylmalonate. (S)-Methylmalonate semialdehyde + NAD+ + H2O <=> Methylmalonate + NADH + H+ (R03869, EC 1.2.1.3). Catalysed by aldehyde dehydrogenase (NAD+): 118504718, Aldh, 118512037; aldehyde dehydrogenase family 7 member A1: Aldh7A1.
* (S)-Methylmalonate semialdehyde <=> L-3-Aminoisobutanoate. L-3-Aminoisobutanoate + 2-Oxoglutarate <=> (S)-Methylmalonate semialdehyde + L-Glutamate (R04188, EC 2.6.1.22). Catalysed by 4-aminobutyrate aminotransferase / (S)-3-amino-2-methylpropionate transaminase: Gabat.
* 2-Methylpropanoyl-CoA <=> [Dihydrolipoyllysine-residue (2-methylpropanoyl)transferase] S-(2-methylpropanoyl)dihydrolipoyllysine. 2-Methylpropanoyl-CoA + Enzyme N6-(dihydrolipoyl)lysine <=> CoA + [Dihydrolipoyllysine-residue (2-methylpropanoyl)transferase] S-(2-methylpropanoyl)dihydrolipoyllysine (R02662, EC 2.3.1.168). Catalysed by 2-oxoisovalerate dehydrogenase E2 component (dihydrolipoyl transacylase): Dbct.
* (9Z,12Z,15Z)-Octadecatrienoic acid <=> Phosphatidylcholine. Phosphatidylcholine + H2O <=> 1-Acyl-sn-glycero-3-phosphocholine + (9Z,12Z,15Z)-Octadecatrienoic acid (R07859, EC 3.1.1.4). Catalysed by secretory phospholipase A2: GXIVsPLA2 (118505283), GIIIspla2 (118506298), 118507215, 118512409, 118512410, 118512569; calcium-independent phospholipase A2: iPLA2-VIA (118512316).
* Phosphatidylcholine <=> Phosphatidate. Phosphatidylcholine + H2O <=> Phosphatidate + Choline (R01310, EC 3.1.4.4). Catalysed by phospholipase D1/2: Pld (118503448); phospholipase D3/4: 118503466.
* Phosphatidylcholine <=> Phosphatidylserine. Phosphatidylcholine + L-Serine <=> Phosphatidylserine + Choline (R07377). Catalysed by phosphatidylserine synthase 1: l(3)77CDf (118504035).
* Phenylpyruvate <=> 2-Hydroxyphenylacetate. Phenylpyruvate + Oxygen <=> 2-Hydroxyphenylacetate + CO2 (R01372, EC 1.13.11.27). Catalysed by 4-hydroxyphenylpyruvate dioxygenase: 118512320.
* Phenylacetic acid <=> Phenylacetaldehyde. Phenylacetaldehyde + NAD+ + H2O <=> Phenylacetic acid + NADH + H+ (R02536, EC 1.2.1.5). Catalysed by aldehyde dehydrogenase (NAD(P)+): Aldh-III.
* Phenylacetic acid <=> Phenylacetaldehyde. Phenylacetaldehyde + NADP+ + H2O <=> Phenylacetic acid + NADPH + H+ (R02537, EC 1.2.1.5). Catalysed by aldehyde dehydrogenase (NAD(P)+): Aldh-III.
* 3-Fumarylpyruvate <=> Fumarate + Pyruvate. 3-Fumarylpyruvate + H2O <=> Fumarate + Pyruvate (R01085, EC 3.7.1.5). Catalysed by acylpyruvate hydrolase: 118506578.
* L-Phenylalanine <=> Phenethylamine. L-Phenylalanine <=> Phenethylamine + CO2 (R00699, EC 4.1.1.28). Catalysed by aromatic-L-amino-acid/L-tryptophan decarboxylase: 118513264.
* L-Phenylalanine <=> L-Tyrosine. Tetrahydrobiopterin + L-Phenylalanine + Oxygen <=> Dihydrobiopterin + L-Tyrosine + H2O (R01795, EC 1.14.16.1). Catalysed by phenylalanine-4-hydroxylase: 118513118.
* L-Tyrosine + 3,4-Dihydroxy-L-phenylalanine <=> Dopaquinone. 3,4-Dihydroxy-L-phenylalanine + L-Tyrosine + Oxygen <=> Dopaquinone + 3,4-Dihydroxy-L-phenylalanine + H2O (R02078, EC 1.14.18.1). Catalysed by tyrosinase: 118504365, 118509466, 118511824, 118511833.
* 4-Hydroxyphenylacetaldehyde <=> 4-Hydroxyphenylacetate. 4-Hydroxyphenylacetaldehyde + NAD+ + H2O <=> 4-Hydroxyphenylacetate + NADH + H+ (R02695, EC 1.2.1.5). Catalysed by aldehyde dehydrogenase (NAD(P)+): Aldh-III.
* 4-Hydroxyphenylacetaldehyde <=> 4-Hydroxyphenylacetate. 4-Hydroxyphenylacetaldehyde + NADP+ + H2O <=> 4-Hydroxyphenylacetate + NADPH + H+ (R02697, EC 1.2.1.5). Catalysed by aldehyde dehydrogenase (NAD(P)+): Aldh-III.
* Caffeate <=> Caffeoyl-CoA. ATP + Caffeate + CoA <=> AMP + Diphosphate + Caffeoyl-CoA (R01943, EC 6.2.1.12). Catalysed by 4-coumarate--CoA ligase: pdgy, 118506184, 118506185, 118507783, 118508388.
* Ferulate <=> Feruloyl-CoA. ATP + Ferulate + CoA <=> AMP + Diphosphate + Feruloyl-CoA (R02194, EC 6.2.1.12). Catalysed by 4-coumarate--CoA ligase: pdgy, 118506184, 118506185, 118507783, 118508388.
* Sinapate <=> Sinapoyl-CoA. ATP + Sinapate + CoA <=> AMP + Diphosphate + Sinapoyl-CoA (R02221, EC 6.2.1.12). Catalysed by 4-coumarate--CoA ligase: pdgy, 118506184, 118506185, 118507783, 118508388.
* 5-Hydroxyferulic acid <=> 5-Hydroxyferuloyl-CoA. 5-Hydroxyferulic acid + CoA + ATP <=> 5-Hydroxyferuloyl-CoA + AMP + Diphosphate (R06583, EC 6.2.1.12). Catalysed by 4-coumarate--CoA ligase: pdgy, 118506184, 118506185, 118507783, 118508388.
* 4-Coumaryl alcohol <=> p-Hydroxyphenyl lignin (R04007, EC 1.11.1.7). Catalysed by peroxidase: 118507414; peroxiredoxin 6: Prx6a (118514211).
* Coniferyl alcohol <=> Guaiacyl lignin (R02596, EC 1.11.1.7). Catalysed by peroxidase: 118507414; peroxiredoxin 6: Prx6a.
* Sinapyl alcohol <=> Syringyl lignin (R03919, EC 1.11.1.7). Catalysed by peroxidase: 118507414; peroxiredoxin 6: Prx6a.
* 2,3-Bisphospho-D-glycerate <=> 2-Phospho-D-glycerate. 2,3-Bisphospho-D-glycerate + H2O <=> 2-Phospho-D-glycerate + Orthophosphate (R09532, EC 3.1.3.80). Catalysed by multiple inositol-polyphosphate phosphatase / 2,3-bisphosphoglycerate 3-phosphatase: Mipp2 (118503615), Mipp1 (118514249).
* D-Ribulose 5-phosphate <=> D-Ribulose. ATP + D-Ribulose <=> ADP + D-Ribulose 5-phosphate (R01526, EC 2.7.1.47). Catalysed by D-ribulokinase: 118513066.
* GMP <=> GDP. GDP + H2O <=> GMP + Orthophosphate (R00328, EC 3.6.1.6). Catalysed by ectonucleoside triphosphate diphosphohydrolase 5/6: NTPase (118514631); soluble calcium-activated nucleotidase 1: 118507950.
* Guanosine 3'-diphosphate 5'-triphosphate <=> Guanosine 3',5'-bis(diphosphate). Guanosine 3'-diphosphate 5'-triphosphate + H2O <=> Guanosine 3',5'-bis(diphosphate) + Orthophosphate (R03409, EC 3.6.1.11). Catalysed by exopolyphosphatase: pn (118502873).
* Guanosine 3',5'-bis(diphosphate) <=> GDP. Guanosine 3',5'-bis(diphosphate) + H2O <=> GDP + Diphosphate (R00336, EC 3.1.7.2). Catalysed by guanosine-3',5'-bis(diphosphate) 3'-pyrophosphohydrolase: Mesh1 (118507519).
* GDP <=> GTP. GTP + Pyruvate <=> GDP + Phosphoenolpyruvate (R00430, EC 2.7.1.40). Catalysed by pyruvate kinase: 118506740, 118507516.
* GTP <=> 3',5'-Cyclic GMP. GTP <=> 3',5'-Cyclic GMP + Diphosphate (R00434, EC 4.6.1.1, 4.6.1.2). Catalysed by adenylate cyclase: ACXD (118512060); guanylate cyclase, other: 118504052, Gyc88E (118505480), Gyc32E (118513559); adenylate cyclase 1: rut (118511090); adenylate cyclase 2: Adcy2 (118506236); adenylate cyclase 3: Ac3 (118510863); adenylate cyclase 8: Adcy8 (118506685); adenylate cyclase 9: Ac13E (118509964); adenylate cyclase 10: 118510121; guanylate cyclase soluble subunit alpha: Gycalpha99B (118504467); guanylate cyclase soluble subunit beta: Gycbeta100B (118506546); guanylate cyclase 2F: 118506718; atrial natriuretic peptide receptor 1: 118502767, 118514501.
* 3',5'-Cyclic GMP <=> GMP. 3',5'-Cyclic GMP + H2O <=> GMP (R01234, EC 3.1.4.17, 3.1.4.35). Catalysed by dual 3',5'-cyclic-AMP and -GMP phosphodiesterase 11: Pde11 (118510105); calcium/calmodulin-dependent 3',5'-cyclic nucleotide phosphodiesterase: 118509000; retinal rod rhodopsin-sensitive cGMP 3',5'-cyclic phosphodiesterase subunit delta: PrBP (118505982); high affinity cGMP-specific 3',5'-cyclic phosphodiesterase 9: 118507642; cGMP-specific 3',5'-cyclic phosphodiesterase, invertebrate: 118502929; cGMP-dependent 3',5'-cyclic phosphodiesterase: 118509167.
* Xanthosine 5'-phosphate <=> Xanthosine. Xanthosine 5'-phosphate + H2O <=> Xanthosine + Orthophosphate (R02719, EC 3.1.3.5). Catalysed by 5'-nucleotidase: 118510148, Nt5b; 5'-nucleotidase: 118507050.
* Xanthosine <=> Xanthine. Xanthosine + Orthophosphate <=> Xanthine + alpha-D-Ribose 1-phosphate (R02297, EC 2.4.2.1). Catalysed by purine-nucleoside phosphorylase: 118513081, 118513083.
* 1,7-Dimethylxanthine <=> 1,7-Dimethyluric acid. 1,7-Dimethylxanthine + Oxygen + H2O <=> 1,7-Dimethyluric acid + Hydrogen peroxide (R07977, EC 1.17.3.2). Catalysed by xanthine dehydrogenase/oxidase: 118511287, 118511288, 118511290, 118511291, 118511292, 118512788, 118512789, ry, 118514075.
* dGTP <=> dGMP. dGTP + H2O <=> dGMP + Diphosphate (R01855, EC 3.6.1.-). Catalysed by XTP/dITP diphosphohydrolase: 118514684.
* Deoxyguanosine <=> dGMP. ATP + Deoxyguanosine <=> ADP + dGMP (R01967, EC 2.7.1.145). Catalysed by deoxynucleoside kinase: 118505597, 118516567.
* Deoxyguanosine <=> dGMP. dGMP + H2O <=> Deoxyguanosine + Orthophosphate (R01968, EC 3.1.3.5, 3.1.3.89). Catalysed by 5'-nucleotidase: 118510148, Nt5b; 5'-deoxynucleotidase: 118511122; 5'-nucleotidase: 118507050.
* Deoxyguanosine <=> Guanine. Deoxyguanosine + Orthophosphate <=> Guanine + 2-Deoxy-D-ribose 1-phosphate (R01969, EC 2.4.2.1). Catalysed by purine-nucleoside phosphorylase: 118513081, 118513083.
* Dihydrofolate <=> Folate. Dihydrofolate + NAD+ <=> Folate + NADH + H+ (R02235, EC 1.5.1.3). Catalysed by dihydrofolate reductase: Dhfr.
* Folate <=> Tetrahydrofolate. Tetrahydrofolate + 2 NAD+ <=> Folate + 2 NADH + 2 H+ (R00937, EC 1.5.1.3). Catalysed by dihydrofolate reductase: Dhfr.
* Tetrahydrofolate <=> 10-Formyltetrahydrofolate. 10-Formyltetrahydrofolate + NADP+ + H2O <=> Tetrahydrofolate + CO2 + NADPH + H+ (R00941, EC 1.5.1.6). Catalysed by formyltetrahydrofolate dehydrogenase: 118510604.
* Folinic acid <=> 5,10-Methenyltetrahydrofolate. ATP + Folinic acid + H+ <=> ADP + Orthophosphate + 5,10-Methenyltetrahydrofolate (R02301, EC 6.3.3.2). Catalysed by 5-formyltetrahydrofolate cyclo-ligase: Mthfs (118509921).
* Tetrahydrofolate <=> 10-Formyltetrahydrofolate. L-Methionyl-tRNA + 10-Formyltetrahydrofolate <=> Tetrahydrofolate + N-Formylmethionyl-tRNA (R03940, EC 2.1.2.9). Catalysed by methionyl-tRNA formyltransferase: 118504518.
* Tetrahydrofolate <=> 5,10-Methenyltetrahydrofolate. 5'-Phosphoribosylglycinamide + 5,10-Methenyltetrahydrofolate + H2O <=> 5'-Phosphoribosyl-N-formylglycinamide + Tetrahydrofolate (R04326, EC 2.1.2.2). Catalysed by phosphoribosylamine--glycine ligase / phosphoribosylglycinamide formyltransferase / phosphoribosylformylglycinamidine cyclo-ligase: Gart.
* Folate <=> Tetrahydrofolate. Tetrahydrofolate + 2 NADP+ <=> Folate + 2 NADPH + 2 H+ (R00940, EC 1.5.1.3). Catalysed by dihydrofolate reductase: Dhfr.
* Dihydrofolate <=> Folate. Dihydrofolate + NADP+ <=> Folate + NADPH + H+ (R02236, EC 1.5.1.3). Catalysed by dihydrofolate reductase: Dhfr.
* Methanethiol <=> Hydrogen sulfide. Methanethiol + Oxygen + H2O <=> Hydrogen sulfide + Formaldehyde + Hydrogen peroxide (R01851, EC 1.8.3.4). Catalysed by methanethiol oxidase: 118503474.
* AMP <=> Adenosine. ATP + Adenosine <=> ADP + AMP (R00185, EC 2.7.1.20). Catalysed by adenosine kinase: Adk2 (118508110), Adk3 (118511109).
* Adenosine <=> Adenine. Adenosine + Orthophosphate <=> Adenine + alpha-D-Ribose 1-phosphate (R01561, EC 2.4.2.1). Catalysed by purine-nucleoside phosphorylase: 118513081, 118513083.
* AMP <=> Adenine. AMP + Diphosphate <=> Adenine + 5-Phospho-alpha-D-ribose 1-diphosphate (R00190, EC 2.4.2.7). Catalysed by adenine phosphoribosyltransferase: Aprt (118513133).
* P1,P4-Bis(5'-adenosyl)tetraphosphate <=> ATP. P1,P4-Bis(5'-adenosyl)tetraphosphate + H2O <=> ATP + AMP (R00184, EC 3.6.1.17). Catalysed by bis(5'-nucleosidyl)-tetraphosphatase: Apf (118509891).
* ATP <=> 3',5'-Cyclic AMP. ATP <=> 3',5'-Cyclic AMP + Diphosphate (R00089, EC 4.6.1.1). Catalysed by adenylate cyclase: ACXD; adenylate cyclase 1: rut; adenylate cyclase 2: Adcy2; adenylate cyclase 3: Ac3; adenylate cyclase 8: Adcy8; adenylate cyclase 9: Ac13E; adenylate cyclase 10: 118510121.
* 3',5'-Cyclic AMP <=> AMP. 3',5'-Cyclic AMP + H2O <=> AMP (R00191, EC 3.1.4.17, 3.1.4.53). Catalysed by cAMP-specific phosphodiesterase 4: 118506882; dual 3',5'-cyclic-AMP and -GMP phosphodiesterase 11: Pde11; calcium/calmodulin-dependent 3',5'-cyclic nucleotide phosphodiesterase: 118509000; cGMP-dependent 3',5'-cyclic phosphodiesterase: 118509167; high affinity cAMP-specific and IBMX-insensitive 3',5'-cyclic phosphodiesterase 8: Pde8 (118510273).
* dATP <=> dADP. dATP + Pyruvate <=> dADP + Phosphoenolpyruvate (R01138, EC 2.7.1.40). Catalysed by pyruvate kinase: 118506740, 118507516.
* dADP <=> dAMP. ATP + dAMP <=> ADP + dADP (R01547, EC 2.7.4.3). Catalysed by adenylate kinase: Ak1, 118512307, 118513613, 118517284; adenylate kinase: Ak6.
* dAMP <=> Deoxyadenosine. dAMP + H2O <=> Deoxyadenosine + Orthophosphate (R02088, EC 3.1.3.5, 3.1.3.89). Catalysed by 5'-nucleotidase: 118510148, Nt5b; 5'-deoxynucleotidase: 118511122; 5'-nucleotidase: 118507050.
* Deoxyadenosine <=> Deoxyinosine. Deoxyadenosine + H2O <=> Deoxyinosine + Ammonia (R02556, EC 3.5.4.4). Catalysed by adenosine deaminase CECR1: 118511929, 118512666, 118512667.
* Deoxyadenosine <=> Adenine. Deoxyadenosine + Orthophosphate <=> Adenine + 2-Deoxy-D-ribose 1-phosphate (R02557, EC 2.4.2.1). Catalysed by purine-nucleoside phosphorylase: 118513081, 118513083.
* dAMP <=> Deoxyadenosine. ATP + Deoxyadenosine <=> ADP + dAMP (R02089, EC 2.7.1.145). Catalysed by deoxynucleoside kinase: 118505597, 118516567.
* Sulfite <=> Sulfate. Sulfite + Oxygen + H2O <=> Sulfate + Hydrogen peroxide (R00533, EC 1.8.3.1). Catalysed by sulfite oxidase: shop (118507211).
* Hydrogen sulfide <=> S-Sulfanylglutathione. Hydrogen sulfide + Glutathione + Quinone <=> S-Sulfanylglutathione + Hydroquinone (R11929, EC 1.8.5.8). Catalysed by eukaryotic sulfide quinone oxidoreductase: Sqor (118508509).
* S-Sulfanylglutathione <=> Sulfite. S-Sulfanylglutathione + Oxygen + H2O <=> Glutathione + Sulfite (R08678, EC 1.13.11.18). Catalysed by sulfur dioxygenase: 118502580.
* 1-(5'-Phosphoribosyl)-5-amino-4-imidazolecarboxamide <=> 5-Amino-4-imidazolecarboxyamide. 1-(5'-Phosphoribosyl)-5-amino-4-imidazolecarboxamide + Diphosphate <=> 5-Amino-4-imidazolecarboxyamide + 5-Phospho-alpha-D-ribose 1-diphosphate (R04378, EC 2.4.2.7). Catalysed by adenine phosphoribosyltransferase: Aprt.
* Hypoxanthine <=> Deoxyinosine. Deoxyinosine + Orthophosphate <=> Hypoxanthine + 2-Deoxy-D-ribose 1-phosphate (R02748, EC 2.4.2.1). Catalysed by purine-nucleoside phosphorylase: 118513081, 118513083.
* Dimethylallyl diphosphate <=> tRNA containing 6-isopentenyladenosine. Dimethylallyl diphosphate + tRNA adenine <=> Diphosphate + tRNA containing 6-isopentenyladenosine (R01122, EC 2.5.1.75). Catalysed by tRNA dimethylallyltransferase: 118510292.
* 3-Methyl-2-oxobutanoic acid <=> [Dihydrolipoyllysine-residue (2-methylpropanoyl)transferase] S-(2-methylpropanoyl)dihydrolipoyllysine. 3-Methyl-2-oxobutanoic acid + Enzyme N6-(lipoyl)lysine <=> [Dihydrolipoyllysine-residue (2-methylpropanoyl)transferase] S-(2-methylpropanoyl)dihydrolipoyllysine + CO2 (R01701, EC 1.2.4.4). Catalysed by 2-oxoisovalerate dehydrogenase E1 component subunit alpha: BckdhA; 2-oxoisovalerate dehydrogenase E1 component subunit beta: BckdhB.
* 2-Oxobutanoate <=> 2-(alpha-Hydroxypropyl)thiamine diphosphate. 2-Oxobutanoate + Thiamin diphosphate <=> 2-(alpha-Hydroxypropyl)thiamine diphosphate + CO2 (R10996, EC 1.2.4.4). Catalysed by 2-oxoisovalerate dehydrogenase E1 component subunit alpha: BckdhA; 2-oxoisovalerate dehydrogenase E1 component subunit beta: BckdhB.
* 2-(alpha-Hydroxypropyl)thiamine diphosphate <=> Enzyme N6-(S-propyldihydrolipoyl)lysine. 2-(alpha-Hydroxypropyl)thiamine diphosphate + Enzyme N6-(lipoyl)lysine <=> Enzyme N6-(S-propyldihydrolipoyl)lysine + Thiamin diphosphate (R10997, EC 1.2.4.4). Catalysed by 2-oxoisovalerate dehydrogenase E1 component subunit alpha: BckdhA; 2-oxoisovalerate dehydrogenase E1 component subunit beta: BckdhB.
* (S)-3-Methyl-2-oxopentanoic acid <=> [Dihydrolipoyllysine-residue (2-methylpropanoyl)transferase] S-(2-methylbutanoyl)dihydrolipoyllysine. (S)-3-Methyl-2-oxopentanoic acid + Enzyme N6-(lipoyl)lysine <=> [Dihydrolipoyllysine-residue (2-methylpropanoyl)transferase] S-(2-methylbutanoyl)dihydrolipoyllysine + CO2 (R04225, EC 1.2.4.4). Catalysed by 2-oxoisovalerate dehydrogenase E1 component subunit alpha: BckdhA; 2-oxoisovalerate dehydrogenase E1 component subunit beta: BckdhB.
* (S)-2-Methylbutanoyl-CoA <=> [Dihydrolipoyllysine-residue (2-methylpropanoyl)transferase] S-(2-methylbutanoyl)dihydrolipoyllysine. (S)-2-Methylbutanoyl-CoA + Enzyme N6-(dihydrolipoyl)lysine <=> CoA + [Dihydrolipoyllysine-residue (2-methylpropanoyl)transferase] S-(2-methylbutanoyl)dihydrolipoyllysine (R03174, EC 2.3.1.168). Catalysed by 2-oxoisovalerate dehydrogenase E2 component (dihydrolipoyl transacylase): Dbct.
* D-Fructose <=> D-Fructose 6-phosphate. ATP + D-Fructose <=> ADP + D-Fructose 6-phosphate (R00760, EC 2.7.1.1). Catalysed by hexokinase: Hex-A.
* D-Fructose 1-phosphate <=> Glycerone phosphate. D-Fructose 1-phosphate <=> Glycerone phosphate + D-Glyceraldehyde (R02568, EC 4.1.2.13). Catalysed by fructose-bisphosphate aldolase, class I: Ald1.
* alpha-D-Glucose <=> beta-D-Glucose (R01602, EC 5.1.3.3). Catalysed by aldose 1-epimerase: 118503119.
* beta-D-Glucose <=> beta-D-Glucose 6-phosphate. ATP + beta-D-Glucose <=> ADP + beta-D-Glucose 6-phosphate (R01600, EC 2.7.1.1). Catalysed by hexokinase: Hex-A.
* beta-D-Glucose <=> beta-D-Glucose 6-phosphate. beta-D-Glucose + ADP <=> beta-D-Glucose 6-phosphate + AMP (R09086, EC 2.7.1.147). Catalysed by ADP-dependent glucokinase: 118509552.
* alpha-D-Glucose 6-phosphate <=> alpha-D-Glucose. alpha-D-Glucose 6-phosphate + H2O <=> alpha-D-Glucose + Orthophosphate (R01788, EC 3.1.3.9). Catalysed by glucose-6-phosphatase: 118513876, 118517093.
* CMP <=> Cytidine. CMP + H2O <=> Cytidine + Orthophosphate (R00511, EC 3.1.3.5, 3.1.3.91). Catalysed by 5'-nucleotidase: 118510148, Nt5b; 5'-nucleotidase: 118507050; 7-methylguanosine nucleotidase: cN-IIIB (118503442).
* Cytidine <=> Uridine. Cytidine + H2O <=> Uridine + Ammonia (R01878, EC 3.5.4.5). Catalysed by cytidine deaminase: 118510725.
* Malonate <=> Malonyl-CoA. ATP + Malonate + CoA <=> AMP + Diphosphate + Malonyl-CoA (R12300, EC 6.2.1.76, 6.2.1.-). Catalysed by malonyl-CoA/methylmalonyl-CoA synthetase: Acsf3.
* Uracil <=> Pseudouridine 5'-phosphate. Uracil + D-Ribose 5-phosphate <=> Pseudouridine 5'-phosphate + H2O (R01055, EC 4.2.1.70). Catalysed by pseudouridylate synthase / pseudouridine kinase: 118502591.
* CMP <=> Cytidine. ATP + Cytidine <=> ADP + CMP (R00513, EC 2.7.1.48). Catalysed by uridine kinase: Uck (118502531), l(2)k01209 (118511954).
* CMP <=> Cytidine. UTP + Cytidine <=> UDP + CMP (R00516). Catalysed by uridine kinase: Uck, l(2)k01209.
* CMP <=> Cytidine. GTP + Cytidine <=> GDP + CMP (R00517, EC 2.7.1.48). Catalysed by uridine kinase: Uck, l(2)k01209.
* CMP <=> Cytidine. dATP + Cytidine <=> dADP + CMP (R01548). Catalysed by uridine kinase: Uck, l(2)k01209.
* CMP <=> Cytidine. dGTP + Cytidine <=> dGDP + CMP (R02091). Catalysed by uridine kinase: Uck, l(2)k01209.
* CMP <=> Cytidine. dCTP + Cytidine <=> dCDP + CMP (R02371). Catalysed by uridine kinase: Uck, l(2)k01209.
* CMP <=> Cytidine. dUTP + Cytidine <=> dUDP + CMP (R02372). Catalysed by uridine kinase: Uck, l(2)k01209.
* CDP <=> CMP. ATP + CMP <=> ADP + CDP (R00512, EC 2.7.4.14). Catalysed by UMP-CMP kinase: Dak1.
* dUDP <=> dUMP. ATP + dUMP <=> ADP + dUDP (R02098, EC 2.7.4.9). Catalysed by dTMP kinase: 118512017.
* dUMP <=> dCMP. dCMP + H2O <=> dUMP + Ammonia (R01663, EC 3.5.4.12). Catalysed by dCMP deaminase: 118513693.
* D-Proline <=> 1-Pyrroline-2-carboxylate. D-Proline + Oxygen <=> 1-Pyrroline-2-carboxylate + Hydrogen peroxide (R02894, EC 1.4.3.3). Catalysed by D-amino-acid oxidase: 118505292, 118517184, Daao2.
* L-Serine <=> L-Cysteine. L-Serine + Hydrogen sulfide <=> L-Cysteine + H2O (R00891, EC 4.2.1.22). Catalysed by cystathionine beta-synthase: 118512568, 118516436.
* L-Serine <=> 5,10-Methylenetetrahydromethanopterin. L-Serine + 5,6,7,8-Tetrahydromethanopterin <=> 5,10-Methylenetetrahydromethanopterin + Glycine + H2O (R09099, EC 2.1.2.1). Catalysed by glycine hydroxymethyltransferase: Shmt.
* UDP-N-acetyl-alpha-D-glucosamine <=> Chitin. UDP-N-acetyl-alpha-D-glucosamine + Chitin <=> UDP + Chitin (R02335, EC 2.4.1.16). Catalysed by chitin synthase: 118505357, kkv (118505388).
* Chitin <=> N-Acetyl-D-glucosamine. Chitin + H2O <=> N-Acetyl-D-glucosamine + Chitin (R01206, EC 3.2.1.14). Catalysed by chitinase: 118503795, 118506125, 118506284, 118506663, 118508317, 118508318, 118508323, 118509377, 118509573, 118510032, 118510248, 118510473, 118511273, 118511798, 118512273, 118512510, 118512511, Cht7 (118512678), 118512791, 118516432, 118517322.
* Chitin <=> Chitobiose. Chitin + H2O <=> Chitobiose + Chitin (R02334, EC 3.2.1.14). Catalysed by chitinase: 118503795, 118506125, 118506284, 118506663, 118508317, 118508318, 118508323, 118509377, 118509573, 118510032, 118510248, 118510473, 118511273, 118511798, 118512273, 118512510, 118512511, Cht7, 118512791, 118516432, 118517322.
* Chitobiose <=> N-Acetyl-D-glucosamine. Chitobiose + H2O <=> 2 N-Acetyl-D-glucosamine (R00022, EC 3.2.1.52). Catalysed by hexosaminidase: Hexo2, Hexo1, 118511206.
* Uroporphyrinogen I <=> Coproporphyrinogen I. Uroporphyrinogen I <=> Coproporphyrinogen I + 4 CO2 (R04972, EC 4.1.1.37). Catalysed by uroporphyrinogen decarboxylase: Urod.
* Heme <=> Biliverdin. Heme + 3 [Reduced NADPH---hemoprotein reductase] + 3 Oxygen <=> Biliverdin + CO + Fe2+ + 3 [Oxidized NADPH---hemoprotein reductase] + 3 H2O (R00311, EC 1.14.14.18). Catalysed by heme oxygenase 2: Ho (118502736).
* Heme <=> Cytochrome c. Cytochrome c <=> Apocytochrome c + Heme (R02480, EC 4.4.1.17). Catalysed by cytochrome c heme-lyase: Cchl (118502406).
* Heme <=> Heme O. Heme + H2O + trans,trans-Farnesyl diphosphate <=> Heme O + Diphosphate (R07411, EC 2.5.1.141). Catalysed by heme o synthase: Cox10 (118513530).
* Heme O <=> Heme A. Heme O + H2O + 2 Acceptor <=> Heme A + 2 Reduced acceptor (R07412, EC 1.17.99.9). Catalysed by heme a synthase: 118506148.
* L-Proline <=> Hydroxyproline. L-Proline + 2-Oxoglutarate + Oxygen <=> Hydroxyproline + Succinate + CO2 (R01252, EC 1.14.11.2). Catalysed by prolyl 4-hydroxylase: 118502616, 118505233, 118507835, 118512474.
* Hydroxyproline <=> L-1-Pyrroline-3-hydroxy-5-carboxylate. Hydroxyproline + NAD+ <=> L-1-Pyrroline-3-hydroxy-5-carboxylate + NADH + H+ (R03291, EC 1.5.1.2). Catalysed by pyrroline-5-carboxylate reductase: P5cr, P5cr-2.
* Hydroxyproline <=> L-1-Pyrroline-3-hydroxy-5-carboxylate. Hydroxyproline + NADP+ <=> L-1-Pyrroline-3-hydroxy-5-carboxylate + NADPH + H+ (R03293, EC 1.5.1.2). Catalysed by pyrroline-5-carboxylate reductase: P5cr, P5cr-2.
* alpha-D-Ribose 1-phosphate <=> D-Ribose 5-phosphate (R01057, EC 5.4.2.2). Catalysed by phosphoglucomutase: Pgm2a, Pgm1.
* UMP <=> Uridine. UMP + H2O <=> Uridine + Orthophosphate (R00963, EC 3.1.3.5). Catalysed by 5'-nucleotidase: 118510148, Nt5b; 5'-nucleotidase: 118507050.
* UMP <=> Uridine. UTP + Uridine <=> UDP + UMP (R00967). Catalysed by uridine kinase: Uck, l(2)k01209.
* UMP <=> Uridine. GTP + Uridine <=> GDP + UMP (R00968, EC 2.7.1.48). Catalysed by uridine kinase: Uck, l(2)k01209.
* UMP <=> Uridine. ITP + Uridine <=> IDP + UMP (R00970). Catalysed by uridine kinase: Uck, l(2)k01209.
* UMP <=> Uridine. dGTP + Uridine <=> dGDP + UMP (R01880). Catalysed by uridine kinase: Uck, l(2)k01209.
* UMP <=> Uridine. dTTP + Uridine <=> dTDP + UMP (R02097). Catalysed by uridine kinase: Uck, l(2)k01209.
* UMP <=> Uridine. dCTP + Uridine <=> dCDP + UMP (R02327). Catalysed by uridine kinase: Uck, l(2)k01209.
* UMP <=> Uridine. dUTP + Uridine <=> dUDP + UMP (R02332). Catalysed by uridine kinase: Uck, l(2)k01209.

Name of this pathway: Metabolic pathways - Anopheles stephensi (Asian malaria mosquito)
KEGG pathway aste01100
